model_carveme (pg42876/Project_DraftModels): Glycerophospholipid metabolism
Organism: an organism or community that the file does not name
21 reactions and 1 gene.
The model file names no subsystems; reactions are grouped by the subsystem or pathway that their identifiers have in BiGG, VMH, KEGG or MetaCyc, so a group may be only a fragment of its pathway.

1. 2-acyl-glycerophospho-ethanolamine acyltransferase (n-C12:0)
   2-Acyl-sn-glycero-3-phosphoethanolamine (n-C12:0) + ATP + Dodecanoate (n-C12:0) → AMP + Phosphatidylethanolamine (didodecanoyl, n-C12:0) + Diphosphate  (cytosol)

2. 2-acyl-glycerophospho-ethanolamine acyltransferase (n-C14:1)
   2-Acyl-sn-glycero-3-phosphoethanolamine (n-C14:1) + ATP + Tetradecenoate (n-C14:1) → AMP + Phosphatidylethanolamine (ditetradec-7-enoyl, n-C14:1) + Diphosphate  (cytosol)

3. 2-acyl-glycerophospho-ethanolamine acyltransferase (n-C16:1)
   2-Acyl-sn-glycero-3-phosphoethanolamine (n-C16:1) + ATP + Hexadecenoate (n-C16:1) → AMP + Phosphatidylethanolamine (dihexadec-9enoyl, n-C16:1) + Diphosphate  (cytosol)

4. 2-acyl-glycerophospho-ethanolamine acyltransferase (n-C18:1)
   2-Acyl-sn-glycero-3-phosphoethanolamine (n-C18:1) + ATP + Octadecenoate (n-C18:1) → AMP + Phosphatidylethanolamine (dioctadec-11-enoyl, n-C18:1) + Diphosphate  (cytosol)

5. 2-acyl-glycerophospho-glycerol acyltransferase (n-C12:0)
   2-Acyl-sn-glycero-3-phosphoglycerol (n-C12:0) + ATP + Dodecanoate (n-C12:0) → AMP + Phosphatidylglycerol (didodecanoyl, n-C12:0) + Diphosphate  (cytosol)

6. 2-acyl-glycerophospho-glycerol acyltransferase (n-C14:0)
   2-Acyl-sn-glycero-3-phosphoglycerol (n-C14:0) + ATP + Tetradecanoate (n-C14:0) → AMP + Phosphatidylglycerol (ditetradecanoyl, n-C14:0) + Diphosphate  (cytosol)

7. 2-acyl-glycerophospho-glycerol acyltransferase (n-C14:1)
   2-Acyl-sn-glycero-3-phosphoglycerol (n-C14:1) + ATP + Tetradecenoate (n-C14:1) → AMP + Phosphatidylglycerol (ditetradec-7-enoyl, n-C14:1) + Diphosphate  (cytosol)

8. 2-acyl-glycerophospho-glycerol acyltransferase (n-C16:1)
   2-Acyl-sn-glycero-3-phosphoglycerol (n-C16:1) + ATP + Hexadecenoate (n-C16:1) → AMP + Phosphatidylglycerol (dihexadec-9-enoyl, n-C16:1) + Diphosphate  (cytosol)

9. 2-acyl-glycerophospho-glycerol acyltransferase (n-C18:0)
   2-Acyl-sn-glycero-3-phosphoglycerol (n-C18:0) + ATP + Octadecanoate (n-C18:0) → AMP + Phosphatidylglycerol (dioctadecanoyl, n-C18:0) + Diphosphate  (cytosol)

10. 2-acyl-glycerophospho-glycerol acyltransferase (n-C18:1)
   2-Acyl-sn-glycero-3-phosphoglycerol (n-C18:1) + ATP + Octadecenoate (n-C18:1) → AMP + Phosphatidylglycerol (dioctadec-11-enoyl, n-C18:1) + Diphosphate  (cytosol)

11. Glycerol 3 phosphate dehydrogenase  NAD, EC 1.1.1.8, 1.1.1.94
   Dihydroxyacetone phosphate + H+ + NADH ⇌ Glycerol 3-phosphate + NAD+  (cytosol)
   Genes: tr_K2R2W2_K2R2W2_METFP

12. Phospholipase A1 (phosphatidylethanolamine, n-C12:0) (periplasm)
   H2O + Phosphatidylethanolamine (didodecanoyl, n-C12:0) → 2-Acyl-sn-glycero-3-phosphoethanolamine (n-C12:0) + Dodecanoate (n-C12:0) + H+  (periplasm)

13. Phospholipase A1 (phosphatidylethanolamine, n-C14:1) (periplasm)
   H2O + Phosphatidylethanolamine (ditetradec-7-enoyl, n-C14:1) → 2-Acyl-sn-glycero-3-phosphoethanolamine (n-C14:1) + H+ + Tetradecenoate (n-C14:1)  (periplasm)

14. Phospholipase A1 (phosphatidylethanolamine, n-C16:1) (periplasm)
   H2O + Phosphatidylethanolamine (dihexadec-9enoyl, n-C16:1) → 2-Acyl-sn-glycero-3-phosphoethanolamine (n-C16:1) + H+ + Hexadecenoate (n-C16:1)  (periplasm)

15. Phospholipase A1 (phosphatidylethanolamine, n-C18:1) (periplasm)
   H2O + Phosphatidylethanolamine (dioctadec-11-enoyl, n-C18:1) → 2-Acyl-sn-glycero-3-phosphoethanolamine (n-C18:1) + H+ + Octadecenoate (n-C18:1)  (periplasm)

16. Phospholipase A1 (phosphatidylglycerol, n-C12:0) (periplasm)
   H2O + Phosphatidylglycerol (didodecanoyl, n-C12:0) → 2-Acyl-sn-glycero-3-phosphoglycerol (n-C12:0) + Dodecanoate (n-C12:0) + H+  (periplasm)

17. Phospholipase A1 (phosphatidylglycerol, n-C14:0) (periplasm)
   H2O + Phosphatidylglycerol (ditetradecanoyl, n-C14:0) → 2-Acyl-sn-glycero-3-phosphoglycerol (n-C14:0) + H+ + Tetradecanoate (n-C14:0)  (periplasm)

18. Phospholipase A1 (phosphatidylglycerol, n-C14:1) (periplasm)
   H2O + Phosphatidylglycerol (ditetradec-7-enoyl, n-C14:1) → 2-Acyl-sn-glycero-3-phosphoglycerol (n-C14:1) + H+ + Tetradecenoate (n-C14:1)  (periplasm)

19. Phospholipase A1 (phosphatidylglycerol, n-C16:1) (periplasm)
   H2O + Phosphatidylglycerol (dihexadec-9-enoyl, n-C16:1) → 2-Acyl-sn-glycero-3-phosphoglycerol (n-C16:1) + H+ + Hexadecenoate (n-C16:1)  (periplasm)

20. Phospholipase A1 (phosphatidylglycerol, n-C18:0) (periplasm)
   H2O + Phosphatidylglycerol (dioctadecanoyl, n-C18:0) → 2-Acyl-sn-glycero-3-phosphoglycerol (n-C18:0) + H+ + Octadecanoate (n-C18:0)  (periplasm)

21. Phospholipase A1 (phosphatidylglycerol, n-C18:1) (periplasm)
   H2O + Phosphatidylglycerol (dioctadec-11-enoyl, n-C18:1) → 2-Acyl-sn-glycero-3-phosphoglycerol (n-C18:1) + H+ + Octadecenoate (n-C18:1)  (periplasm)